# De Novo Triacylglycerol Biosynthesis TG(a-21:0/10:0/i-20:0) (SMP0037890, PW038794)

Organism: Homo sapiens
Category: Metabolic

## Summary
A triglyceride (TG, triacylglycerol, TAG, or triacylglyceride) is an ester derived from glycerol and three fatty acids. Triglycerides are the main constituents of body fat in humans and other animals, as well as vegetable fat. They are also present in the blood to enable the bidirectional transference of adipose fat and blood glucose from the liver, and are a major component of human skin oils. (Wikipedia) De novo biosynthesis of triglycerides is also known as the phosphatidic acid pathway, and it is mainly associated with the liver and adipose tissue. All membrane-localized enzymes are coloured dark green in the image. First, dihydroxyacetone phosphate (or glycerone phosphate) from glycolysis is used by the cytosolic enzyme glycerol-3-phosphate dehydrogenase [NAD(+)] to synthesize sn-glycerol 3-phosphate. Second, the mitochondrial outer membrane enzyme glycerol-3-phosphate acyltransferase esterifies an acyl-group to the sn-1 position of sn-glycerol 3-phosphate to form 1-acyl-sn-glycerol 3-phosphate (lysophosphatidic acid or LPA). The next three steps are localized to the endoplasmic reticulum membrane. The enzyme 1-acyl-sn-glycerol-3-phosphate acyltransferase converts LPA into phosphatidic acid (1,2-diacyl-sn-glycerol 3-phosphate) by esterifying an acyl-group to the sn-2 position of the glycerol backbone. Next, magnesium-dependent phosphatidate phosphatase catalyzes the conversion of phosphatidic acid into diacylglycerol. Last, the enzyme diacylglycerol O-acyltransferase synthesizes triacylglycerol from diacylglycerol and a fatty acyl-CoA.

## Proteins
Glycerol-3-phosphate acyltransferase 1, mitochondrial (GPAM, Q9HCL2); Glycerol-3-phosphate dehydrogenase [NAD(+)], cytoplasmic (GPD1, P21695); 1-acyl-sn-glycerol-3-phosphate acyltransferase alpha (AGPAT1, Q99943); Diacylglycerol O-acyltransferase 1 (DGAT1, O75907); Phosphatidate phosphatase LPIN1 (LPIN1, Q14693)

## Metabolites
Anteisoheneicosanoyl-CoA; Coenzyme A; DG(a-21:0/10:0/0:0); Decanoyl-CoA; Dihydroxyacetone phosphate; Glycerol 3-phosphate; Hydrogen Ion; Isoeicosanoyl-CoA; LPA(a-21:0/0:0); NAD; NADH; PA(a-21:0/10:0); Phosphate; TG(a-21:0/10:0/i-20:0); Water

## Steps
1. NADH + Dihydroxyacetone phosphate + Hydrogen Ion => NAD + Glycerol 3-phosphate; catalyst: Glycerol-3-phosphate dehydrogenase [NAD(+)], cytoplasmic (GPD1)
2. Anteisoheneicosanoyl-CoA + Glycerol 3-phosphate => Coenzyme A + LPA(a-21:0/0:0); catalyst: Glycerol-3-phosphate acyltransferase 1, mitochondrial (GPAM)
3. LPA(a-21:0/0:0) + Decanoyl-CoA => Coenzyme A + PA(a-21:0/10:0); catalyst: 1-acyl-sn-glycerol-3-phosphate acyltransferase alpha (AGPAT1)
4. Water + PA(a-21:0/10:0) => DG(a-21:0/10:0/0:0) + Phosphate; catalyst: Phosphatidate phosphatase LPIN1 (LPIN1)
5. DG(a-21:0/10:0/0:0) + Isoeicosanoyl-CoA => Coenzyme A + TG(a-21:0/10:0/i-20:0); catalyst: Diacylglycerol O-acyltransferase 1 (DGAT1)

## Linked pathways
Glycolysis via Dihydroxyacetone phosphate

## References
PMID 18238778, PMID 21873652, PMID 16214399, PMID 8944226, PMID 24549054, PMID 7772607, PMID 14702039, PMID 17974005